One subsystem of v4.1.2 (JBiaggi/GECKO), a genome-scale metabolic model of Yarrowia lipolytica: 185 reactions and 49 genes (part 1 of 2).

reaction | equation | compartment | EC | gene rule | PMID
3-methyl-2-oxobutanoate decarboxylase | 0.088858 prot_Q6CA04 + 3-methyl-2-oxobutanoate + H+ → CO2 + isobutyraldehyde | cytoplasm | 4.1.1.-, 4.1.1.1, 4.1.1.43, 4.1.1.74 | YALI0D06930g | 12902239
aldehyde dehydrogenase (isobutyl alcohol, NAD) | 0.00624241 prot_Q6CGX5 + H+ + isobutyraldehyde + NADH → isobutanol + NAD | cytoplasm | 1.1.1.-, 1.1.1.1, 1.1.1.284 | YALI0A15147g | 12702265
aldehyde dehydrogenase (isobutyl alcohol, NAD) | 0.00625338 prot_Q6CGT5 + H+ + isobutyraldehyde + NADH → isobutanol + NAD | cytoplasm | 1.1.1.-, 1.1.1.1, 1.1.1.284 | YALI0A16379g | 12702265
aldehyde dehydrogenase (isobutyl alcohol, NAD) | 0.00626569 prot_Q6C7T0 + H+ + isobutyraldehyde + NADH → isobutanol + NAD | cytoplasm | 1.1.1.-, 1.1.1.1, 1.1.1.284 | YALI0D25630g | 12702265
aldehyde dehydrogenase (isobutyl alcohol, NAD) | 0.00633759 prot_Q6C6P0 + H+ + isobutyraldehyde + NADH → isobutanol + NAD | cytoplasm | 1.1.1.-, 1.1.1.1, 1.1.1.284 | YALI0E07766g | 12702265
aldehyde dehydrogenase (isobutyl alcohol, NAD) | 0.00629725 prot_F2Z678 + H+ + isobutyraldehyde + NADH → isobutanol + NAD | cytoplasm | 1.1.1.-, 1.1.1.1, 1.1.1.284 | YALI0E17787g | 12702265
aldehyde dehydrogenase (isobutyl alcohol, NAD) | 0.32533 prot_Q6C297 + H+ + isobutyraldehyde + NADH → isobutanol + NAD | cytoplasm | 1.1.1.-, 1.1.1.1, 1.1.1.284 | YALI0F09603g | 12702265
3-methyl-2-oxobutanoate decarboxylase | 0.0841787 prot_Q6C9L5 + 3-methyl-2-oxobutanoate + H+ → CO2 + isobutyraldehyde | cytoplasm | 4.1.1.-, 4.1.1.1, 4.1.1.43, 4.1.1.74 | YALI0D10131g | 12902239
3-methyl-2-oxopentanoate decarboxylase | 0.088858 prot_Q6CA04 + (S)-3-methyl-2-oxopentanoate + H+ → 2-methylbutanal + CO2 | cytoplasm | 4.1.1.-, 4.1.1.1, 4.1.1.43, 4.1.1.74 | YALI0D06930g | 12902239
aldehyde dehydrogenase (2-methylbutanol, NAD) | 0.00624241 prot_Q6CGX5 + 2-methylbutanal + H+ + NADH → 2-methylbutanol + NAD | cytoplasm | 1.1.1.-, 1.1.1.1, 1.1.1.284 | YALI0A15147g | 12702265
aldehyde dehydrogenase (2-methylbutanol, NAD) | 0.00625338 prot_Q6CGT5 + 2-methylbutanal + H+ + NADH → 2-methylbutanol + NAD | cytoplasm | 1.1.1.-, 1.1.1.1, 1.1.1.284 | YALI0A16379g | 12702265
aldehyde dehydrogenase (2-methylbutanol, NAD) | 0.00626569 prot_Q6C7T0 + 2-methylbutanal + H+ + NADH → 2-methylbutanol + NAD | cytoplasm | 1.1.1.-, 1.1.1.1, 1.1.1.284 | YALI0D25630g | 12702265
aldehyde dehydrogenase (2-methylbutanol, NAD) | 0.00633759 prot_Q6C6P0 + 2-methylbutanal + H+ + NADH → 2-methylbutanol + NAD | cytoplasm | 1.1.1.-, 1.1.1.1, 1.1.1.284 | YALI0E07766g | 12702265
aldehyde dehydrogenase (2-methylbutanol, NAD) | 0.00629725 prot_F2Z678 + 2-methylbutanal + H+ + NADH → 2-methylbutanol + NAD | cytoplasm | 1.1.1.-, 1.1.1.1, 1.1.1.284 | YALI0E17787g | 12702265
aldehyde dehydrogenase (2-methylbutanol, NAD) | 0.32533 prot_Q6C297 + 2-methylbutanal + H+ + NADH → 2-methylbutanol + NAD | cytoplasm | 1.1.1.-, 1.1.1.1, 1.1.1.284 | YALI0F09603g | 12702265
aldehyde dehydrogenase (2-methylbutanol, NADP) | 0.637781 prot_Q6CGV3 + 2-methylbutanal + H+ + NADPH → 2-methylbutanol + NADP(+) | cytoplasm | 1.1.1.-, 1.1.1.2 | YALI0A15906g | 12210903, 12423374
aldehyde dehydrogenase (acetaldehyde, NADP) | 0.0616875 prot_Q6CD79 + acetaldehyde + H2O + NADP(+) → acetate + 2 H+ + NADPH | cytoplasm | 1.2.1.4 | YALI0C03025g | 15256563
acetyl-CoA synthetase | 0.00213856 prot_Q6C2Q5 + acetate + ATP + CoA → acetyl-CoA + AMP + diphosphate | cytoplasm | 6.2.1.1 | YALI0F05962g | 8910545
aldehyde dehydrogenase (acetaldehyde, NADP) | 0.0615799 prot_Q6C9V7 + acetaldehyde + H2O + NADP(+) → acetate + 2 H+ + NADPH | cytoplasm | 1.2.1.4 | YALI0D07942g | 15256563
aldehyde dehydrogenase (acetaldehyde, NADP) | 0.0654201 prot_Q6C7J6 + acetaldehyde + H2O + NADP(+) → acetate + 2 H+ + NADPH | cytoplasm | 1.2.1.4 | YALI0E00264g | 15256563
aldehyde dehydrogenase (acetaldehyde, NADP) | 0.0649028 prot_Q6C2W9 + acetaldehyde + H2O + NADP(+) → acetate + 2 H+ + NADPH | cytoplasm | 1.2.1.4 | YALI0F04444g | 15256563
aldehyde dehydrogenase (indole-3-acetaldehyde, NADP) | 0.0616875 prot_Q6CD79 + H2O + indol-3-ylacetaldehyde + NADP(+) → 2 H+ + indole-3-acetate + NADPH | cytoplasm | 1.2.1.4 | YALI0C03025g | -
aldehyde dehydrogenase (indole-3-acetaldehyde, NADP) | 0.0615799 prot_Q6C9V7 + H2O + indol-3-ylacetaldehyde + NADP(+) → 2 H+ + indole-3-acetate + NADPH | cytoplasm | 1.2.1.4 | YALI0D07942g | -
aldehyde dehydrogenase (indole-3-acetaldehyde, NADP) | 0.0654201 prot_Q6C7J6 + H2O + indol-3-ylacetaldehyde + NADP(+) → 2 H+ + indole-3-acetate + NADPH | cytoplasm | 1.2.1.4 | YALI0E00264g | -
aldehyde dehydrogenase (indole-3-acetaldehyde, NADP) | 0.0649028 prot_Q6C2W9 + H2O + indol-3-ylacetaldehyde + NADP(+) → 2 H+ + indole-3-acetate + NADPH | cytoplasm | 1.2.1.4 | YALI0F04444g | -
aldehyde dehydrogenase (2-methylbutanol, NADP) | 0.69924 prot_Q6CFG7 + 2-methylbutanal + H+ + NADPH → 2-methylbutanol + NADP(+) | cytoplasm | 1.1.1.-, 1.1.1.2 | YALI0B07117g | 12210903, 12423374
aldehyde dehydrogenase (2-methylbutanol, NADP) | 2.40745 prot_Q6CDR7 + 2-methylbutanal + H+ + NADPH → 2-methylbutanol + NADP(+) | cytoplasm | 1.1.1.-, 1.1.1.2 | YALI0B21780g | 12210903, 12423374
aldehyde dehydrogenase (2-methylbutanol, NADP) | 0.640072 prot_Q6CCI5 + 2-methylbutanal + H+ + NADPH → 2-methylbutanol + NADP(+) | cytoplasm | 1.1.1.-, 1.1.1.2 | YALI0C09119g | 12210903, 12423374
aldehyde dehydrogenase (2-methylbutanol, NADP) | 0.651488 prot_Q6CC16 + 2-methylbutanal + H+ + NADPH → 2-methylbutanol + NADP(+) | cytoplasm | 1.1.1.-, 1.1.1.2 | YALI0C13508g | 12210903, 12423374
aldehyde dehydrogenase (2-methylbutanol, NADP) | 0.639569 prot_Q6CAC3 + 2-methylbutanal + H+ + NADPH → 2-methylbutanol + NADP(+) | cytoplasm | 1.1.1.-, 1.1.1.2 | YALI0D04092g | 12210903, 12423374
aldehyde dehydrogenase (2-methylbutanol, NADP) | 3.7028 prot_Q6C5G1 + 2-methylbutanal + H+ + NADPH → 2-methylbutanol + NADP(+) | cytoplasm | 1.1.1.-, 1.1.1.2 | YALI0E18348g | 12210903, 12423374
aldehyde dehydrogenase (2-methylbutanol, NADP) | 0.297709 prot_Q6C2L0 + 2-methylbutanal + H+ + NADPH → 2-methylbutanol + NADP(+) | cytoplasm | 1.1.1.-, 1.1.1.2 | YALI0F06974g | 12210903, 12423374
aldehyde dehydrogenase (2-methylbutanol, NADP) | 6.75742 prot_Q6C177 + 2-methylbutanal + H+ + NADPH → 2-methylbutanol + NADP(+) | cytoplasm | 1.1.1.-, 1.1.1.2 | YALI0F18590g | 12210903, 12423374
3-methyl-2-oxopentanoate decarboxylase | 0.0841787 prot_Q6C9L5 + (S)-3-methyl-2-oxopentanoate + H+ → 2-methylbutanal + CO2 | cytoplasm | 4.1.1.-, 4.1.1.1, 4.1.1.43, 4.1.1.74 | YALI0D10131g | 12902239
4-methyl-2-oxopentanoate decarboxylase | 0.0841787 prot_Q6C9L5 + 4-methyl-2-oxopentanoate + H+ → 3-methylbutanal + CO2 | cytoplasm | 4.1.1.- | YALI0D10131g | 12902239
aldehyde dehydrogenase (isoamyl alcohol, NAD) | 0.00624241 prot_Q6CGX5 + 3-methylbutanal + H+ + NADH → isoamylol + NAD | cytoplasm | 1.1.1.-, 1.1.1.1, 1.1.1.284 | YALI0A15147g | 12702265
aldehyde dehydrogenase (isoamyl alcohol, NAD) | 0.00625338 prot_Q6CGT5 + 3-methylbutanal + H+ + NADH → isoamylol + NAD | cytoplasm | 1.1.1.-, 1.1.1.1, 1.1.1.284 | YALI0A16379g | 12702265
aldehyde dehydrogenase (isoamyl alcohol, NAD) | 0.00626569 prot_Q6C7T0 + 3-methylbutanal + H+ + NADH → isoamylol + NAD | cytoplasm | 1.1.1.-, 1.1.1.1, 1.1.1.284 | YALI0D25630g | 12702265
aldehyde dehydrogenase (isoamyl alcohol, NAD) | 0.00633759 prot_Q6C6P0 + 3-methylbutanal + H+ + NADH → isoamylol + NAD | cytoplasm | 1.1.1.-, 1.1.1.1, 1.1.1.284 | YALI0E07766g | 12702265
aldehyde dehydrogenase (isoamyl alcohol, NAD) | 0.00629725 prot_F2Z678 + 3-methylbutanal + H+ + NADH → isoamylol + NAD | cytoplasm | 1.1.1.-, 1.1.1.1, 1.1.1.284 | YALI0E17787g | 12702265
aldehyde dehydrogenase (isoamyl alcohol, NAD) | 0.32533 prot_Q6C297 + 3-methylbutanal + H+ + NADH → isoamylol + NAD | cytoplasm | 1.1.1.-, 1.1.1.1, 1.1.1.284 | YALI0F09603g | 12702265
acetyl-CoA synthetase nuclear | 0.00213856 prot_Q6C2Q5 [cytoplasm] + acetate [nucleus] + ATP [nucleus] + CoA [nucleus] → acetyl-CoA [nucleus] + AMP [nucleus] + diphosphate [nucleus] | several | 6.2.1.1 | YALI0F05962g | 16857587
mitochondrial alcohol dehydrogenase | 0.00293571 prot_Q6CGX5 [cytoplasm] + acetaldehyde [mitochondrion] + H+ [mitochondrion] + NADH [mitochondrion] → ethanol [mitochondrion] + NAD [mitochondrion] | several | 1.1.1.1 | YALI0A15147g | 12499363
mitochondrial alcohol dehydrogenase | 0.00294087 prot_Q6CGT5 [cytoplasm] + acetaldehyde [mitochondrion] + H+ [mitochondrion] + NADH [mitochondrion] → ethanol [mitochondrion] + NAD [mitochondrion] | several | 1.1.1.1 | YALI0A16379g | 12499363
mitochondrial alcohol dehydrogenase | 0.00294667 prot_Q6C7T0 [cytoplasm] + acetaldehyde [mitochondrion] + H+ [mitochondrion] + NADH [mitochondrion] → ethanol [mitochondrion] + NAD [mitochondrion] | several | 1.1.1.1 | YALI0D25630g | 12499363
mitochondrial alcohol dehydrogenase | 0.00298048 prot_Q6C6P0 [cytoplasm] + acetaldehyde [mitochondrion] + H+ [mitochondrion] + NADH [mitochondrion] → ethanol [mitochondrion] + NAD [mitochondrion] | several | 1.1.1.1 | YALI0E07766g | 12499363
mitochondrial alcohol dehydrogenase | 0.00296151 prot_F2Z678 [cytoplasm] + acetaldehyde [mitochondrion] + H+ [mitochondrion] + NADH [mitochondrion] → ethanol [mitochondrion] + NAD [mitochondrion] | several | 1.1.1.1 | YALI0E17787g | 12499363
aldehyde dehydrogenase (2-methylbutanol, NAD) | 0.00624241 prot_Q6CGX5 [cytoplasm] + 2-methylbutanal [mitochondrion] + H+ [mitochondrion] + NADH [mitochondrion] → 2-methylbutanol [mitochondrion] + NAD [mitochondrion] | several | 1.1.1.1 | YALI0A15147g | 12499363
aldehyde dehydrogenase (2-methylbutanol, NAD) | 0.00625338 prot_Q6CGT5 [cytoplasm] + 2-methylbutanal [mitochondrion] + H+ [mitochondrion] + NADH [mitochondrion] → 2-methylbutanol [mitochondrion] + NAD [mitochondrion] | several | 1.1.1.1 | YALI0A16379g | 12499363
aldehyde dehydrogenase (2-methylbutanol, NAD) | 0.00626569 prot_Q6C7T0 [cytoplasm] + 2-methylbutanal [mitochondrion] + H+ [mitochondrion] + NADH [mitochondrion] → 2-methylbutanol [mitochondrion] + NAD [mitochondrion] | several | 1.1.1.1 | YALI0D25630g | 12499363
aldehyde dehydrogenase (2-methylbutanol, NAD) | 0.00633759 prot_Q6C6P0 [cytoplasm] + 2-methylbutanal [mitochondrion] + H+ [mitochondrion] + NADH [mitochondrion] → 2-methylbutanol [mitochondrion] + NAD [mitochondrion] | several | 1.1.1.1 | YALI0E07766g | 12499363
aldehyde dehydrogenase (2-methylbutanol, NAD) | 0.00629725 prot_F2Z678 [cytoplasm] + 2-methylbutanal [mitochondrion] + H+ [mitochondrion] + NADH [mitochondrion] → 2-methylbutanol [mitochondrion] + NAD [mitochondrion] | several | 1.1.1.1 | YALI0E17787g | 12499363
aldehyde dehydrogenase (2-phenylethanol, NAD) | 0.00624241 prot_Q6CGX5 + H+ + NADH + phenylacetaldehyde → 2-phenylethanol + NAD | cytoplasm | 1.1.1.-, 1.1.1.1, 1.1.1.284 | YALI0A15147g | 12702265
aldehyde dehydrogenase (2-phenylethanol, NAD) | 0.00625338 prot_Q6CGT5 + H+ + NADH + phenylacetaldehyde → 2-phenylethanol + NAD | cytoplasm | 1.1.1.-, 1.1.1.1, 1.1.1.284 | YALI0A16379g | 12702265
aldehyde dehydrogenase (2-phenylethanol, NAD) | 0.00626569 prot_Q6C7T0 + H+ + NADH + phenylacetaldehyde → 2-phenylethanol + NAD | cytoplasm | 1.1.1.-, 1.1.1.1, 1.1.1.284 | YALI0D25630g | 12702265
aldehyde dehydrogenase (2-phenylethanol, NAD) | 0.00633759 prot_Q6C6P0 + H+ + NADH + phenylacetaldehyde → 2-phenylethanol + NAD | cytoplasm | 1.1.1.-, 1.1.1.1, 1.1.1.284 | YALI0E07766g | 12702265
aldehyde dehydrogenase (2-phenylethanol, NAD) | 0.00629725 prot_F2Z678 + H+ + NADH + phenylacetaldehyde → 2-phenylethanol + NAD | cytoplasm | 1.1.1.-, 1.1.1.1, 1.1.1.284 | YALI0E17787g | 12702265
aldehyde dehydrogenase (2-phenylethanol, NAD) | 0.32533 prot_Q6C297 + H+ + NADH + phenylacetaldehyde → 2-phenylethanol + NAD | cytoplasm | 1.1.1.-, 1.1.1.1, 1.1.1.284 | YALI0F09603g | 12702265
aldehyde dehydrogenase (2-phenylethanol, NAD) | 0.00624241 prot_Q6CGX5 [cytoplasm] + H+ [mitochondrion] + NADH [mitochondrion] + phenylacetaldehyde [mitochondrion] → 2-phenylethanol [mitochondrion] + NAD [mitochondrion] | several | 1.1.1.1 | YALI0A15147g | 12499363
aldehyde dehydrogenase (2-phenylethanol, NAD) | 0.00625338 prot_Q6CGT5 [cytoplasm] + H+ [mitochondrion] + NADH [mitochondrion] + phenylacetaldehyde [mitochondrion] → 2-phenylethanol [mitochondrion] + NAD [mitochondrion] | several | 1.1.1.1 | YALI0A16379g | 12499363
aldehyde dehydrogenase (2-phenylethanol, NAD) | 0.00626569 prot_Q6C7T0 [cytoplasm] + H+ [mitochondrion] + NADH [mitochondrion] + phenylacetaldehyde [mitochondrion] → 2-phenylethanol [mitochondrion] + NAD [mitochondrion] | several | 1.1.1.1 | YALI0D25630g | 12499363
aldehyde dehydrogenase (2-phenylethanol, NAD) | 0.00633759 prot_Q6C6P0 [cytoplasm] + H+ [mitochondrion] + NADH [mitochondrion] + phenylacetaldehyde [mitochondrion] → 2-phenylethanol [mitochondrion] + NAD [mitochondrion] | several | 1.1.1.1 | YALI0E07766g | 12499363
aldehyde dehydrogenase (2-phenylethanol, NAD) | 0.00629725 prot_F2Z678 [cytoplasm] + H+ [mitochondrion] + NADH [mitochondrion] + phenylacetaldehyde [mitochondrion] → 2-phenylethanol [mitochondrion] + NAD [mitochondrion] | several | 1.1.1.1 | YALI0E17787g | 12499363
aldehyde dehydrogenase (3-aminopropanal, NAD) | 0.0616875 prot_Q6CD79 + 3-aminopropanal + H2O + NAD → beta-alanine + 2 H+ + NADH | cytoplasm | 1.2.1.3 | YALI0C03025g | 12586697
aldehyde dehydrogenase (3-aminopropanal, NAD) | 0.0615799 prot_Q6C9V7 + 3-aminopropanal + H2O + NAD → beta-alanine + 2 H+ + NADH | cytoplasm | 1.2.1.3 | YALI0D07942g | 12586697
aldehyde dehydrogenase (3-aminopropanal, NAD) | 0.0654201 prot_Q6C7J6 + 3-aminopropanal + H2O + NAD → beta-alanine + 2 H+ + NADH | cytoplasm | 1.2.1.3 | YALI0E00264g | 12586697
aldehyde dehydrogenase (3-aminopropanal, NAD) | 0.0649028 prot_Q6C2W9 + 3-aminopropanal + H2O + NAD → beta-alanine + 2 H+ + NADH | cytoplasm | 1.2.1.3 | YALI0F04444g | 12586697
aldehyde dehydrogenase (acetylaldehyde, NAD) | 0.0616875 prot_Q6CD79 [cytoplasm] + acetaldehyde [mitochondrion] + H2O [mitochondrion] + NAD [mitochondrion] → acetate [mitochondrion] + 2 H+ [mitochondrion] + NADH [mitochondrion] | several | 1.2.1.5 | YALI0C03025g | 15256563
acetyl-CoA synthetase | 0.00213856 prot_Q6C2Q5 [cytoplasm] + acetate [mitochondrion] + ATP [mitochondrion] + CoA [mitochondrion] → acetyl-CoA [mitochondrion] + AMP [mitochondrion] + diphosphate [mitochondrion] | several | 6.2.1.1 | YALI0F05962g | -
aldehyde dehydrogenase (acetylaldehyde, NAD) | 0.0615799 prot_Q6C9V7 [cytoplasm] + acetaldehyde [mitochondrion] + H2O [mitochondrion] + NAD [mitochondrion] → acetate [mitochondrion] + 2 H+ [mitochondrion] + NADH [mitochondrion] | several | 1.2.1.5 | YALI0D07942g | 15256563
aldehyde dehydrogenase (acetylaldehyde, NAD) | 0.0654201 prot_Q6C7J6 [cytoplasm] + acetaldehyde [mitochondrion] + H2O [mitochondrion] + NAD [mitochondrion] → acetate [mitochondrion] + 2 H+ [mitochondrion] + NADH [mitochondrion] | several | 1.2.1.5 | YALI0E00264g | 15256563
aldehyde dehydrogenase (acetylaldehyde, NAD) | 0.0649028 prot_Q6C2W9 [cytoplasm] + acetaldehyde [mitochondrion] + H2O [mitochondrion] + NAD [mitochondrion] → acetate [mitochondrion] + 2 H+ [mitochondrion] + NADH [mitochondrion] | several | 1.2.1.5 | YALI0F04444g | 15256563
aldehyde dehydrogenase (acetylaldehyde, NADP) | 0.0616875 prot_Q6CD79 [cytoplasm] + acetaldehyde [mitochondrion] + H2O [mitochondrion] + NADP(+) [mitochondrion] → acetate [mitochondrion] + 2 H+ [mitochondrion] + NADPH [mitochondrion] | several | 1.2.1.5 | YALI0C03025g | 15256563
aldehyde dehydrogenase (acetylaldehyde, NADP) | 0.0615799 prot_Q6C9V7 [cytoplasm] + acetaldehyde [mitochondrion] + H2O [mitochondrion] + NADP(+) [mitochondrion] → acetate [mitochondrion] + 2 H+ [mitochondrion] + NADPH [mitochondrion] | several | 1.2.1.5 | YALI0D07942g | 15256563
aldehyde dehydrogenase (acetylaldehyde, NADP) | 0.0654201 prot_Q6C7J6 [cytoplasm] + acetaldehyde [mitochondrion] + H2O [mitochondrion] + NADP(+) [mitochondrion] → acetate [mitochondrion] + 2 H+ [mitochondrion] + NADPH [mitochondrion] | several | 1.2.1.5 | YALI0E00264g | 15256563
aldehyde dehydrogenase (acetylaldehyde, NADP) | 0.0649028 prot_Q6C2W9 [cytoplasm] + acetaldehyde [mitochondrion] + H2O [mitochondrion] + NADP(+) [mitochondrion] → acetate [mitochondrion] + 2 H+ [mitochondrion] + NADPH [mitochondrion] | several | 1.2.1.5 | YALI0F04444g | 15256563
aldehyde dehydrogenase (indole-3-acetaldehyde, NAD) | 0.0616875 prot_Q6CD79 [cytoplasm] + H2O [mitochondrion] + indol-3-ylacetaldehyde [mitochondrion] + NAD [mitochondrion] → 2 H+ [mitochondrion] + indole-3-acetate [mitochondrion] + NADH [mitochondrion] | several | 1.2.1.5 | YALI0C03025g | -
aldehyde dehydrogenase (indole-3-acetaldehyde, NAD) | 0.0615799 prot_Q6C9V7 [cytoplasm] + H2O [mitochondrion] + indol-3-ylacetaldehyde [mitochondrion] + NAD [mitochondrion] → 2 H+ [mitochondrion] + indole-3-acetate [mitochondrion] + NADH [mitochondrion] | several | 1.2.1.5 | YALI0D07942g | -
aldehyde dehydrogenase (indole-3-acetaldehyde, NAD) | 0.0654201 prot_Q6C7J6 [cytoplasm] + H2O [mitochondrion] + indol-3-ylacetaldehyde [mitochondrion] + NAD [mitochondrion] → 2 H+ [mitochondrion] + indole-3-acetate [mitochondrion] + NADH [mitochondrion] | several | 1.2.1.5 | YALI0E00264g | -
aldehyde dehydrogenase (indole-3-acetaldehyde, NAD) | 0.0649028 prot_Q6C2W9 [cytoplasm] + H2O [mitochondrion] + indol-3-ylacetaldehyde [mitochondrion] + NAD [mitochondrion] → 2 H+ [mitochondrion] + indole-3-acetate [mitochondrion] + NADH [mitochondrion] | several | 1.2.1.5 | YALI0F04444g | -
aldehyde dehydrogenase (indole-3-acetaldehyde, NADP) | 0.0616875 prot_Q6CD79 [cytoplasm] + H2O [mitochondrion] + indol-3-ylacetaldehyde [mitochondrion] + NADP(+) [mitochondrion] → 2 H+ [mitochondrion] + indole-3-acetate [mitochondrion] + NADPH [mitochondrion] | several | 1.2.1.5 | YALI0C03025g | 9675847
aldehyde dehydrogenase (indole-3-acetaldehyde, NADP) | 0.0615799 prot_Q6C9V7 [cytoplasm] + H2O [mitochondrion] + indol-3-ylacetaldehyde [mitochondrion] + NADP(+) [mitochondrion] → 2 H+ [mitochondrion] + indole-3-acetate [mitochondrion] + NADPH [mitochondrion] | several | 1.2.1.5 | YALI0D07942g | 9675847
aldehyde dehydrogenase (indole-3-acetaldehyde, NADP) | 0.0654201 prot_Q6C7J6 [cytoplasm] + H2O [mitochondrion] + indol-3-ylacetaldehyde [mitochondrion] + NADP(+) [mitochondrion] → 2 H+ [mitochondrion] + indole-3-acetate [mitochondrion] + NADPH [mitochondrion] | several | 1.2.1.5 | YALI0E00264g | 9675847
aldehyde dehydrogenase (indole-3-acetaldehyde, NADP) | 0.0649028 prot_Q6C2W9 [cytoplasm] + H2O [mitochondrion] + indol-3-ylacetaldehyde [mitochondrion] + NADP(+) [mitochondrion] → 2 H+ [mitochondrion] + indole-3-acetate [mitochondrion] + NADPH [mitochondrion] | several | 1.2.1.5 | YALI0F04444g | 9675847
aldehyde dehydrogenase (isoamyl alcohol, NAD) | 0.00624241 prot_Q6CGX5 [cytoplasm] + 3-methylbutanal [mitochondrion] + H+ [mitochondrion] + NADH [mitochondrion] → isoamylol [mitochondrion] + NAD [mitochondrion] | several | 1.1.1.1 | YALI0A15147g | 12499363
aldehyde dehydrogenase (isoamyl alcohol, NAD) | 0.00625338 prot_Q6CGT5 [cytoplasm] + 3-methylbutanal [mitochondrion] + H+ [mitochondrion] + NADH [mitochondrion] → isoamylol [mitochondrion] + NAD [mitochondrion] | several | 1.1.1.1 | YALI0A16379g | 12499363
aldehyde dehydrogenase (isoamyl alcohol, NAD) | 0.00626569 prot_Q6C7T0 [cytoplasm] + 3-methylbutanal [mitochondrion] + H+ [mitochondrion] + NADH [mitochondrion] → isoamylol [mitochondrion] + NAD [mitochondrion] | several | 1.1.1.1 | YALI0D25630g | 12499363
aldehyde dehydrogenase (isoamyl alcohol, NAD) | 0.00633759 prot_Q6C6P0 [cytoplasm] + 3-methylbutanal [mitochondrion] + H+ [mitochondrion] + NADH [mitochondrion] → isoamylol [mitochondrion] + NAD [mitochondrion] | several | 1.1.1.1 | YALI0E07766g | 12499363
aldehyde dehydrogenase (isoamyl alcohol, NAD) | 0.00629725 prot_F2Z678 [cytoplasm] + 3-methylbutanal [mitochondrion] + H+ [mitochondrion] + NADH [mitochondrion] → isoamylol [mitochondrion] + NAD [mitochondrion] | several | 1.1.1.1 | YALI0E17787g | 12499363
aldehyde dehydrogenase (isobutyl alcohol, NAD) | 0.00624241 prot_Q6CGX5 [cytoplasm] + H+ [mitochondrion] + isobutyraldehyde [mitochondrion] + NADH [mitochondrion] → isobutanol [mitochondrion] + NAD [mitochondrion] | several | 1.1.1.1 | YALI0A15147g | 12499363
aldehyde dehydrogenase (isobutyl alcohol, NAD) | 0.00625338 prot_Q6CGT5 [cytoplasm] + H+ [mitochondrion] + isobutyraldehyde [mitochondrion] + NADH [mitochondrion] → isobutanol [mitochondrion] + NAD [mitochondrion] | several | 1.1.1.1 | YALI0A16379g | 12499363

Subsystem: Gluconeogenesis